23974 (SBRG/Pseudomonas_putida_GEMs): Cell Envelope Biosynthesis, Cellulose Metabolism
Organism: an organism or community that the file does not name
3 reactions and 4 genes.
The model file names no subsystems; reactions are grouped by the subsystem or pathway that their identifiers have in BiGG, VMH, KEGG or MetaCyc, so a group may be only a fragment of its pathway.

1. cellulose synthase UDP forming (CELLS), EC 2.4.1.12
   H2O [cytosol] + 4 UDPglucose [cytosol] => Cellulose (n=4 repeating units) [compartment p] + 4 H+ [cytosol] + 4 UDP [cytosol]
   Genes: 12633_02138 or 12633_02140

2. Endo 1 4 D glucanase cellolose (CELASEpp), EC 3.2.1.4
   Cellulose (n=4 repeating units) + H2O => 2 Cellobiose  (compartment p)
   Genes: bcsZ

3. beta glucosidase periplasmic (BGLApp), EC 3.2.1.21
   Cellobiose + H2O => 2 D-Glucose  (compartment p)
   Genes: PP_1403

Genes: PP_1403, bcsZ, 12633_02138, 12633_02140